Metabolic pathways - Acinetobacter sp. BHS4 (part 7 of 8)
KEGG pathway acie01100
Organism: Acinetobacter sp. BHS4 (Prokaryotes > Bacteria > other Gammaproteobacteria > Acinetobacter)
Genes are placed on KEGG's reference pathway by orthology. The organism may not use every step.

## Further reactions
  3-Methyl-2-oxobutanoic acid <=> L-Valine. L-Valine + Pyruvate <=> 3-Methyl-2-oxobutanoic acid + L-Alanine (R01215, EC 2.6.1.66). Catalysed by alanine-synthesizing transaminase: KIP84_10145.
  D-Fructose 1-phosphate <=> Glycerone phosphate. D-Fructose 1-phosphate <=> Glycerone phosphate + D-Glyceraldehyde (R02568, EC 4.1.2.13). Catalysed by fructose-bisphosphate aldolase, class II: fba.
  D-Fructose 1-phosphate <=> D-Fructose 1,6-bisphosphate. ATP + D-Fructose 1-phosphate <=> ADP + D-Fructose 1,6-bisphosphate (R13203, EC 2.7.1.56). Catalysed by 1-phosphofructokinase: pfkB (KIP84_07645).
  D-Fructose <=> D-Fructose 1-phosphate. Protein N(pi)-phospho-L-histidine + D-Fructose <=> Protein histidine + D-Fructose 1-phosphate (R03232, EC 2.7.1.202). Catalysed by fructose PTS system EIIBC or EIIC component: KIP84_07640.
  alpha-D-Glucose <=> beta-D-Glucose (R01602, EC 5.1.3.3). Catalysed by aldose 1-epimerase: KIP84_13695.
  CTP <=> CMP. CTP + H2O <=> CMP + Diphosphate (R00515, EC 3.6.1.9, 3.6.1.-). Catalysed by nucleoside triphosphate diphosphatase: mazG; nucleoside triphosphate pyrophosphatase: KIP84_03605.
  CMP <=> Cytidine. CMP + H2O <=> Cytidine + Orthophosphate (R00511, EC 3.1.3.5). Catalysed by 5'-nucleotidase: KIP84_08810; 5'/3'-nucleotidase: surE.
  Cytidine <=> Cytosine. Cytidine + Orthophosphate <=> Cytosine + alpha-D-Ribose 1-phosphate (R02296, EC 2.4.2.2). Catalysed by purine/pyrimidine-nucleoside phosphorylase: KIP84_16965.
  CDP <=> CMP. ATP + CMP <=> ADP + CDP (R00512, EC 2.7.4.25). Catalysed by CMP/dCMP kinase: cmk (KIP84_09590).
  dCTP <=> dUTP. dCTP + H2O <=> dUTP + Ammonia (R02325, EC 3.5.4.13). Catalysed by dCTP deaminase: KIP84_14620.
  dUDP <=> dUMP. ATP + dUMP <=> ADP + dUDP (R02098, EC 2.7.4.9). Catalysed by dTMP kinase: KIP84_04770.
  Cadaverine <=> 5-Aminopentanal. Cadaverine + H2O + Oxygen <=> 5-Aminopentanal + Ammonia + Hydrogen peroxide (R06740, EC 1.4.3.21). Catalysed by primary-amine oxidase: tynA (KIP84_08120).
  L-Serine <=> D-Serine (R00589, EC 5.1.1.10). Catalysed by amino-acid racemase: KIP84_06260; amino-acid racemase: alr.
  D-Serine <=> Pyruvate. D-Serine <=> Pyruvate + Ammonia (R00221, EC 4.3.1.18). Catalysed by D-serine dehydratase: KIP84_13625.
  L-Serine <=> Dehydroalanine. L-Serine <=> Dehydroalanine + H2O (R00590, EC 4.3.1.17). Catalysed by L-serine dehydratase: KIP84_10950.
  L-Serine <=> 5,10-Methylenetetrahydromethanopterin. L-Serine + 5,6,7,8-Tetrahydromethanopterin <=> 5,10-Methylenetetrahydromethanopterin + Glycine + H2O (R09099, EC 2.1.2.1). Catalysed by glycine hydroxymethyltransferase: KIP84_05735.
  D-Glycerate <=> 2-Hydroxy-3-oxopropanoate. D-Glycerate + NAD+ <=> 2-Hydroxy-3-oxopropanoate + NADH + H+ (R01745, EC 1.1.1.60). Catalysed by 2-hydroxy-3-oxopropionate reductase: KIP84_08500.
  D-Glycerate <=> 2-Hydroxy-3-oxopropanoate. D-Glycerate + NADP+ <=> 2-Hydroxy-3-oxopropanoate + NADPH + H+ (R01747, EC 1.1.1.60). Catalysed by 2-hydroxy-3-oxopropionate reductase: KIP84_08500.
  N-Acetyl-D-glucosamine <=> N-Acetyl-alpha-D-glucosamine 1-phosphate. N-Acetyl-D-glucosamine + ATP <=> N-Acetyl-alpha-D-glucosamine 1-phosphate + ADP (R08968, EC 2.7.1.162, 2.7.1.-). Catalysed by N-acetylmuramate 1-kinase: KIP84_09705.
  Chitobiose <=> N-Acetyl-D-glucosamine. Chitobiose + H2O <=> 2 N-Acetyl-D-glucosamine (R00022, EC 3.2.1.52). Catalysed by beta-N-acetylhexosaminidase: nagZ (KIP84_16100).
  Uroporphyrinogen I <=> Coproporphyrinogen I. Uroporphyrinogen I <=> Coproporphyrinogen I + 4 CO2 (R04972, EC 4.1.1.37). Catalysed by uroporphyrinogen decarboxylase: hemE.
  Heme <=> Heme O. Heme + H2O + trans,trans-Farnesyl diphosphate <=> Heme O + Diphosphate (R07411, EC 2.5.1.141). Catalysed by heme o synthase: cyoE (KIP84_06455).
  Hydroxyproline <=> L-1-Pyrroline-3-hydroxy-5-carboxylate. Hydroxyproline + NAD+ <=> L-1-Pyrroline-3-hydroxy-5-carboxylate + NADH + H+ (R03291, EC 1.5.1.2). Catalysed by pyrroline-5-carboxylate reductase: KIP84_12005, KIP84_15345.
  Hydroxyproline <=> L-1-Pyrroline-3-hydroxy-5-carboxylate. Hydroxyproline + NADP+ <=> L-1-Pyrroline-3-hydroxy-5-carboxylate + NADPH + H+ (R03293, EC 1.5.1.2). Catalysed by pyrroline-5-carboxylate reductase: KIP84_12005, KIP84_15345.
  alpha-D-Ribose 1-phosphate <=> D-Ribose 5-phosphate (R01057, EC 5.4.2.2). Catalysed by phosphomannomutase / phosphoglucomutase: KIP84_14125.
  UMP <=> UTP. UTP + H2O <=> UMP + Diphosphate (R00662, EC 3.6.1.9, 3.6.1.-). Catalysed by nucleoside triphosphate diphosphatase: mazG; nucleoside triphosphate pyrophosphatase: KIP84_03605.
  UMP <=> Uridine. UMP + H2O <=> Uridine + Orthophosphate (R00963, EC 3.1.3.5). Catalysed by 5'-nucleotidase: KIP84_08810; 5'/3'-nucleotidase: surE.
  UMP <=> Uracil. UMP + Diphosphate <=> Uracil + 5-Phospho-alpha-D-ribose 1-diphosphate (R00966, EC 2.4.2.9). Catalysed by uracil phosphoribosyltransferase: upp (KIP84_14730).
  Thiamin diphosphate <=> Thiamin monophosphate. Thiamin diphosphate + H2O <=> Thiamin monophosphate + Orthophosphate (R00615, EC 3.6.1.-). Catalysed by ribosome biogenesis GTPase / thiamine phosphate phosphatase: rsgA.
  Thiamin diphosphate <=> Thiamin triphosphate. Thiamin diphosphate + ADP <=> Thiamin triphosphate + AMP (R11319, EC 2.7.4.3). Catalysed by adenylate kinase: adk.
  1-Phosphatidyl-D-myo-inositol <=> Inositol 1-phosphate. 1-Phosphatidyl-D-myo-inositol + H2O <=> Inositol 1-phosphate + 1,2-Diacyl-sn-glycerol (R03332, EC 3.1.4.3). Catalysed by phospholipase C: KIP84_07110, KIP84_18350.
  Inositol 1-phosphate <=> myo-Inositol. Inositol 1-phosphate + H2O <=> myo-Inositol + Orthophosphate (R01185, EC 3.1.3.25). Catalysed by myo-inositol-1(or 4)-monophosphatase: KIP84_02065.
  Menaquinone <=> Menaquinol. Menaquinone + H+ + NADH <=> Menaquinol + NAD+ (R02964, EC 1.6.5.2). Catalysed by NAD(P)H dehydrogenase (quinone): KIP84_03640; NAD(P)H dehydrogenase (quinone): wrbA (KIP84_02445), KIP84_03930, KIP84_14335; NAD(P)H dehydrogenase (quinone): KIP84_11350.
  4-Hydroxybenzoate <=> 3,4-Dihydroxybenzoate. 4-Hydroxybenzoate + Oxygen + NADPH + H+ <=> 3,4-Dihydroxybenzoate + NADP+ + H2O (R01298, EC 1.14.13.2). Catalysed by p-hydroxybenzoate 3-monooxygenase: pobA (KIP84_10810).
  2-Polyprenyl-6-methoxyphenol <=> 2-Polyprenyl-6-methoxy-1,4-benzoquinone. 2-Polyprenyl-6-methoxyphenol + Oxygen <=> 2-Polyprenyl-6-methoxy-1,4-benzoquinone + H2O (R08773, EC 1.14.13.-). Catalysed by 2-octaprenyl-6-methoxyphenol hydroxylase: ubiH.
  2-Polyprenyl-6-methoxy-1,4-benzoquinone <=> 2-Polyprenyl-3-methyl-6-methoxy-1,4-benzoquinone. 2-Polyprenyl-6-methoxy-1,4-benzoquinone + S-Adenosyl-L-methionine <=> 2-Polyprenyl-3-methyl-6-methoxy-1,4-benzoquinone + S-Adenosyl-L-homocysteine (R08774). Catalysed by demethylmenaquinone methyltransferase / 2-methoxy-6-polyprenyl-1,4-benzoquinol methylase: ubiE.
  2-Polyprenyl-3-methyl-6-methoxy-1,4-benzoquinone <=> 2-Polyprenyl-3-methyl-5-hydroxy-6-methoxy-1,4-benzoquinone. 2-Polyprenyl-3-methyl-6-methoxy-1,4-benzoquinone + Reduced acceptor + Oxygen <=> 2-Polyprenyl-3-methyl-5-hydroxy-6-methoxy-1,4-benzoquinone + Acceptor + H2O (R08775, EC 1.14.13.-). Catalysed by 3-demethoxyubiquinol 3-hydroxylase: coq7.
  Links Ubiquinol and Ubiquinone. 2 Ubiquinol + Oxygen + 4 H+ <=> 2 Ubiquinone + 2 H2O + 4 H+ (R11325, EC 7.1.1.7). Catalysed by cytochrome bd ubiquinol oxidase subunit I: KIP84_07765, KIP84_10310, KIP84_15655; cytochrome bd ubiquinol oxidase subunit II: cydB (KIP84_07760), cydB (KIP84_10315), cydB (KIP84_15660).
  Links Ubiquinol and Ubiquinone. 2 Ubiquinol + Oxygen + 8 H+ <=> 2 Ubiquinone + 2 H2O + 8 H+ (R11335, EC 7.1.1.3). Catalysed by cytochrome o ubiquinol oxidase subunit II: cyoA (KIP84_06475); cytochrome o ubiquinol oxidase subunit I: cyoB (KIP84_06470).
  meso-2,6-Diaminoheptanedioate <=> UDP-N-acetylmuramoyl-L-alanyl-gamma-D-glutamyl-meso-2,6-diaminopimelate. ATP + UDP-N-acetylmuramoyl-L-alanyl-D-glutamate + meso-2,6-Diaminoheptanedioate <=> ADP + Orthophosphate + UDP-N-acetylmuramoyl-L-alanyl-gamma-D-glutamyl-meso-2,6-diaminopimelate (R02788, EC 6.3.2.13). Catalysed by UDP-N-acetylmuramoyl-L-alanyl-D-glutamate--2,6-diaminopimelate ligase: KIP84_01560.
  UDP-N-acetylmuramoyl-L-alanyl-gamma-D-glutamyl-meso-2,6-diaminopimelate <=> UDP-N-acetylmuramoyl-L-alanyl-D-glutamyl-6-carboxy-L-lysyl-D-alanyl-D-alanine. ATP + UDP-N-acetylmuramoyl-L-alanyl-gamma-D-glutamyl-meso-2,6-diaminopimelate + D-Alanyl-D-alanine <=> ADP + Orthophosphate + UDP-N-acetylmuramoyl-L-alanyl-D-glutamyl-6-carboxy-L-lysyl-D-alanyl-D-alanine (R04617, EC 6.3.2.10). Catalysed by UDP-N-acetylmuramoyl-tripeptide--D-alanyl-D-alanine ligase: KIP84_01565.
  UDP-N-acetylmuramoyl-L-alanyl-D-glutamyl-6-carboxy-L-lysyl-D-alanyl-D-alanine <=> Undecaprenyl-diphospho-N-acetylmuramoyl-L-alanyl-D-glutamyl-meso-2,6-diaminopimeloyl-D-alanyl-D-alanine. UDP-N-acetylmuramoyl-L-alanyl-D-glutamyl-6-carboxy-L-lysyl-D-alanyl-D-alanine + di-trans,poly-cis-Undecaprenyl phosphate <=> UMP + Undecaprenyl-diphospho-N-acetylmuramoyl-L-alanyl-D-glutamyl-meso-2,6-diaminopimeloyl-D-alanyl-D-alanine (R05630, EC 2.7.8.13). Catalysed by phospho-N-acetylmuramoyl-pentapeptide-transferase: mraY (KIP84_01570).
  Undecaprenyl-diphospho-N-acetylmuramoyl-L-alanyl-D-glutamyl-meso-2,6-diaminopimeloyl-D-alanyl-D-alanine <=> Undecaprenyl-diphospho-N-acetylmuramoyl-(N-acetylglucosamine)-L-alanyl-D-glutamyl-meso-2,6-diaminopimeloyl-D-alanyl-D-alanine. Undecaprenyl-diphospho-N-acetylmuramoyl-L-alanyl-D-glutamyl-meso-2,6-diaminopimeloyl-D-alanyl-D-alanine + UDP-N-acetyl-alpha-D-glucosamine <=> Undecaprenyl-diphospho-N-acetylmuramoyl-(N-acetylglucosamine)-L-alanyl-D-glutamyl-meso-2,6-diaminopimeloyl-D-alanyl-D-alanine + UDP (R05032, EC 2.4.1.227). Catalysed by UDP-N-acetylglucosamine--N-acetylmuramyl-(pentapeptide) pyrophosphoryl-undecaprenol N-acetylglucosamine transferase: murG (KIP84_00745).
  UDP-glucose <=> D-Glucose 1-phosphate. UDP-glucose + H2O <=> UMP + D-Glucose 1-phosphate (R00287, EC 3.6.1.9). Catalysed by nucleoside triphosphate diphosphatase: mazG.
  UDP-glucose <=> alpha,alpha'-Trehalose 6-phosphate. UDP-glucose + alpha-D-Glucose 6-phosphate <=> UDP + alpha,alpha'-Trehalose 6-phosphate (R02737, EC 2.4.1.15). Catalysed by trehalose 6-phosphate synthase: KIP84_14530.
  alpha,alpha'-Trehalose 6-phosphate <=> alpha,alpha-Trehalose. alpha,alpha'-Trehalose 6-phosphate + H2O <=> alpha,alpha-Trehalose + Orthophosphate (R02778, EC 3.1.3.12). Catalysed by trehalose 6-phosphate phosphatase: otsB (KIP84_14525).
  D-Glucarate <=> 5-Dehydro-4-deoxy-D-glucarate. D-Glucarate <=> 5-Dehydro-4-deoxy-D-glucarate + H2O (R02752, EC 4.2.1.40). Catalysed by glucarate dehydratase: gudD (KIP84_12955).
  5-Dehydro-4-deoxy-D-glucarate <=> 2,5-Dioxopentanoate. 5-Dehydro-4-deoxy-D-glucarate <=> 2,5-Dioxopentanoate + H2O + CO2 (R02279, EC 4.2.1.41). Catalysed by 5-dehydro-4-deoxyglucarate dehydratase: kdgD (KIP84_12950).
  D-Glucarate <=> 2-Dehydro-3-deoxy-D-glucarate. D-Glucarate <=> 2-Dehydro-3-deoxy-D-glucarate + H2O (R08056, EC 4.2.1.40). Catalysed by glucarate dehydratase: gudD.
  O-Succinyl-L-homoserine <=> L-Homocysteine. O-Succinyl-L-homoserine + Hydrogen sulfide <=> L-Homocysteine + Succinate (R01288, EC 2.5.1.-). Catalysed by O-succinylhomoserine sulfhydrylase: KIP84_09205.
  Toluate <=> cis-1,2-Dihydroxy-4-methylcyclohexa-3,5-diene-1-carboxylate. Toluate + Oxygen + NADPH + H+ <=> cis-1,2-Dihydroxy-4-methylcyclohexa-3,5-diene-1-carboxylate + NADP+ (R05291, EC 1.14.12.-). Catalysed by benzoate/toluate 1,2-dioxygenase subunit alpha: benA; benzoate/toluate 1,2-dioxygenase subunit beta: benB; benzoate/toluate 1,2-dioxygenase reductase component: KIP84_12175.
  cis-1,2-Dihydroxy-4-methylcyclohexa-3,5-diene-1-carboxylate <=> 4-Methylcatechol. cis-1,2-Dihydroxy-4-methylcyclohexa-3,5-diene-1-carboxylate + NADP+ <=> 4-Methylcatechol + CO2 + NADPH + H+ (R05293, EC 1.3.1.67). Catalysed by dihydroxycyclohexadiene carboxylate dehydrogenase: KIP84_12180.
  (Indol-3-yl)acetamide <=> Indole-3-acetate. (Indol-3-yl)acetamide + H2O <=> Indole-3-acetate + Ammonia (R03096, EC 3.5.1.4, 3.5.1.-). Catalysed by amidase: KIP84_08070; indoleacetamide hydrolase: iaaH (KIP84_08590).
  Phenylacetyl-CoA <=> Phenylacetic acid. Phenylacetyl-CoA + H2O <=> Phenylacetic acid + CoA (R09840, EC 3.1.2.-). Catalysed by acyl-CoA thioesterase: KIP84_10880.
  3-Oxoadipyl-CoA <=> 3-Oxoadipate. Succinyl-CoA + 3-Oxoadipate <=> Succinate + 3-Oxoadipyl-CoA (R02990, EC 2.8.3.6). Catalysed by 3-oxoadipate CoA-transferase, alpha subunit: KIP84_07940, KIP84_08150, KIP84_10690; 3-oxoadipate CoA-transferase, beta subunit: KIP84_07945, KIP84_08145, KIP84_10685.
  3,4-Dihydroxyphenylacetaldehyde <=> 3,4-Dihydroxyphenylacetate. 3,4-Dihydroxyphenylacetaldehyde + NAD+ + H2O <=> 3,4-Dihydroxyphenylacetate + NADH + H+ (R03300, EC 1.2.1.39). Catalysed by phenylacetaldehyde dehydrogenase: KIP84_08130.
  L-Formylkynurenine <=> Formylanthranilate. L-Formylkynurenine + H2O <=> Formylanthranilate + L-Alanine (R03936, EC 3.7.1.3). Catalysed by kynureninase: kynU.
  Anthranilate <=> L-Kynurenine. L-Kynurenine + H2O <=> Anthranilate + L-Alanine (R00987, EC 3.7.1.3). Catalysed by kynureninase: kynU.
  3-Hydroxyanthranilate <=> Cinnavalininate. 2 3-Hydroxyanthranilate + 4 Oxygen <=> Cinnavalininate + 2 Superoxide + 2 Hydrogen peroxide + 2 H+ (R02670, EC 1.11.1.21, 1.11.1.6). Catalysed by catalase: katE (KIP84_10550), KIP84_11445; catalase-peroxidase: katG.
  Nicotinate D-ribonucleotide <=> Nicotinate. Nicotinate D-ribonucleotide + Diphosphate + ADP + Orthophosphate <=> Nicotinate + 5-Phospho-alpha-D-ribose 1-diphosphate + ATP + H2O + H+ (R01724, EC 6.3.4.21). Catalysed by nicotinate phosphoribosyltransferase: pncB (KIP84_00500).
  Nicotinate <=> Nicotinamide. Nicotinamide + H2O <=> Nicotinate + Ammonia (R01268, EC 3.5.1.19). Catalysed by nicotinamidase/pyrazinamidase: pncA (KIP84_00310).
  Nicotinate D-ribonucleotide <=> Deamino-NAD+. Deamino-NAD+ + H2O <=> AMP + Nicotinate D-ribonucleotide (R03004, EC 3.6.1.22, 3.6.1.9). Catalysed by NAD+ diphosphatase: nudC (KIP84_03720), nudC (KIP84_13195); nucleoside triphosphate diphosphatase: mazG.
  Nicotinate D-ribonucleotide <=> Nicotinate D-ribonucleoside. Nicotinate D-ribonucleotide + H2O <=> Nicotinate D-ribonucleoside + Orthophosphate (R03346, EC 3.1.3.5). Catalysed by 5'-nucleotidase: KIP84_08810; 5'/3'-nucleotidase: surE.
  NAD+ <=> NADP+. ATP + NAD+ <=> ADP + NADP+ (R00104, EC 2.7.1.23). Catalysed by NAD+ kinase: KIP84_05860.
  NAD+ <=> NADP+. NADPH + NAD+ <=> NADP+ + NADH (R00112, EC 1.6.1.1). Catalysed by NAD(P) transhydrogenase: sthA (KIP84_05615).
  NAD+ <=> Nicotinamide. NAD+ + Histone N6-acetyl-L-lysine + H2O <=> Nicotinamide + Histone-L-lysine + O-Acetyl-ADP-ribose + H+ (R10633, EC 2.3.1.286). Catalysed by NAD-dependent protein deacetylase/lipoamidase: KIP84_09795.
  NAD+ <=> Nicotinamide. NAD+ + Protein N6-acetyl-L-lysine + H2O <=> Nicotinamide + Protein lysine + O-Acetyl-ADP-ribose + H+ (R10634, EC 2.3.1.286). Catalysed by NAD-dependent protein deacetylase/lipoamidase: KIP84_09795.
  NAD+ <=> NADP+. NADPH + NAD+ + H+ <=> NADP+ + NADH + H+ (R13176, EC 7.1.1.1). Catalysed by proton-translocating NAD(P)+ transhydrogenase subunit alpha: KIP84_15575, KIP84_15580; proton-translocating NAD(P)+ transhydrogenase subunit beta: KIP84_15570.
  dGDP <=> dGMP. ATP + dGMP <=> ADP + dGDP (R02090, EC 2.7.4.8). Catalysed by guanylate kinase: gmk.
  dCDP <=> dCMP. ATP + dCMP <=> ADP + dCDP (R01665, EC 2.7.4.25). Catalysed by CMP/dCMP kinase: cmk.
  L-Alanine <=> L-Aspartate. L-Aspartate <=> L-Alanine + CO2 (R00397, EC 4.1.1.12). Catalysed by aspartate 4-decarboxylase: KIP84_06155.
  L-Alanine <=> D-Alanine (R00401, EC 5.1.1.1). Catalysed by alanine racemase: alr (KIP84_06430), alr (KIP84_18040).
  (1R,6S)-1,6-Dihydroxycyclohexa-2,4-diene-1-carboxylate <=> Benzoate. Benzoate + NADPH + H+ + Oxygen <=> (1R,6S)-1,6-Dihydroxycyclohexa-2,4-diene-1-carboxylate + NADP+ (R05622, EC 1.14.12.10). Catalysed by benzoate/toluate 1,2-dioxygenase subunit alpha: benA; benzoate/toluate 1,2-dioxygenase subunit beta: benB; benzoate/toluate 1,2-dioxygenase reductase component: KIP84_12175.
  4-Guanidinobutanamide <=> 4-Guanidinobutanoate. 4-Guanidinobutanamide + H2O <=> 4-Guanidinobutanoate + Ammonia (R03180, EC 3.5.1.4). Catalysed by amidase: KIP84_08070.
  L-Arginine <=> D-Arginine (R00567, EC 5.1.1.10). Catalysed by amino-acid racemase: KIP84_06260; amino-acid racemase: alr.
  Indole <=> L-Tryptophan. L-Serine + Indole <=> L-Tryptophan + H2O (R00674, EC 4.2.1.20). Catalysed by tryptophan synthase alpha chain: trpA; tryptophan synthase beta chain: trpB.
  3-Dehydroshikimate <=> Shikimate. Shikimate + PQQ <=> 3-Dehydroshikimate + PQQH2 (R02415, EC 1.1.5.8). Catalysed by quinate dehydrogenase (quinone): KIP84_08000.
  Pyridoxal phosphate <=> Pyridoxamine phosphate. Pyridoxamine phosphate + H2O + Oxygen <=> Pyridoxal phosphate + Ammonia + Hydrogen peroxide (R00277, EC 1.4.3.5). Catalysed by pyridoxamine 5'-phosphate oxidase: pdxH.
  D-Glucono-1,5-lactone <=> D-Glucose. D-Glucose + Ubiquinone <=> D-Glucono-1,5-lactone + Ubiquinol (R06620, EC 1.1.5.2). Catalysed by quinoprotein glucose dehydrogenase: KIP84_03180, KIP84_07615.
  D-Gluconic acid <=> 6-Phospho-D-gluconate. ATP + D-Gluconic acid <=> ADP + 6-Phospho-D-gluconate (R01737, EC 2.7.1.12). Catalysed by gluconokinase: KIP84_16125.
  O-Phospho-L-serine <=> L-Cysteine. O-Phospho-L-serine + Hydrogen sulfide <=> L-Cysteine + Orthophosphate (R07274, EC 2.5.1.47). Catalysed by cysteine synthase: cysK.
  Thiamine <=> 5-(2-Hydroxyethyl)-4-methylthiazole + 4-Amino-5-hydroxymethyl-2-methylpyrimidine. Thiamine + H2O <=> 4-Amino-5-hydroxymethyl-2-methylpyrimidine + 5-(2-Hydroxyethyl)-4-methylthiazole + H+ (R02133, EC 3.5.99.2). Catalysed by thiaminase (transcriptional activator TenA): tenA (KIP84_00985).
  4-Amino-5-aminomethyl-2-methylpyrimidine <=> 4-Amino-5-hydroxymethyl-2-methylpyrimidine. 4-Amino-5-aminomethyl-2-methylpyrimidine + H2O <=> 4-Amino-5-hydroxymethyl-2-methylpyrimidine + Ammonia (R09993, EC 3.5.99.2). Catalysed by thiaminase (transcriptional activator TenA): tenA.
  Thymine <=> Thymidine. Thymidine + Orthophosphate <=> Thymine + 2-Deoxy-D-ribose 1-phosphate (R01570, EC 2.4.2.2). Catalysed by purine/pyrimidine-nucleoside phosphorylase: KIP84_16965.
  dTTP <=> dTMP. dTTP + H2O <=> dTMP + Diphosphate (R11323, EC 3.6.1.9, 3.6.1.-). Catalysed by nucleoside triphosphate diphosphatase: mazG; nucleoside triphosphate pyrophosphatase: KIP84_03605.
  Thymidine <=> dTMP. dTMP + H2O <=> Thymidine + Orthophosphate (R01569, EC 3.1.3.5). Catalysed by 5'-nucleotidase: KIP84_08810; 5'/3'-nucleotidase: surE.
  Toluene <=> o-Cresol. Toluene + Oxygen + NADH + H+ <=> o-Cresol + NAD+ + H2O (R03560, EC 1.14.13.243). Catalysed by phenol/toluene 2-monooxygenase (NADH) P3/A3: KIP84_12135; phenol/toluene 2-monooxygenase (NADH) P1/A1: KIP84_12125; phenol/toluene 2-monooxygenase (NADH) P2/A2: KIP84_12130; phenol/toluene 2-monooxygenase (NADH) P4/A4: KIP84_12140; phenol/toluene 2-monooxygenase (NADH) P5/A5: KIP84_12145; phenol/toluene 2-monooxygenase (NADH) P0/A0: KIP84_12120.
  o-Cresol <=> 2,3-Dihydroxytoluene. o-Cresol + Oxygen + NADH + H+ <=> 2,3-Dihydroxytoluene + NAD+ + H2O (R03608, EC 1.14.13.243). Catalysed by phenol/toluene 2-monooxygenase (NADH) P3/A3: KIP84_12135; phenol/toluene 2-monooxygenase (NADH) P1/A1: KIP84_12125; phenol/toluene 2-monooxygenase (NADH) P2/A2: KIP84_12130; phenol/toluene 2-monooxygenase (NADH) P4/A4: KIP84_12140; phenol/toluene 2-monooxygenase (NADH) P5/A5: KIP84_12145; phenol/toluene 2-monooxygenase (NADH) P0/A0: KIP84_12120.
  7,8-Diaminononanoate <=> 8-Amino-7-(carboxyamino)nonanoate. 7,8-Diaminononanoate + CO2 <=> 8-Amino-7-(carboxyamino)nonanoate (R12933, EC 6.3.3.3). Catalysed by dethiobiotin synthetase: bioD.
  3-Hydroxypimeloyl-CoA <=> 3-Oxopimeloyl-CoA. 3-Hydroxypimeloyl-CoA + NAD+ <=> 3-Oxopimeloyl-CoA + NADH + H+ (R05305, EC 1.1.1.35). Catalysed by 3-hydroxyacyl-CoA dehydrogenase / enoyl-CoA hydratase / 3-hydroxybutyryl-CoA epimerase: KIP84_03155; 3-hydroxyacyl-CoA dehydrogenase / enoyl-CoA hydratase / 3-hydroxybutyryl-CoA epimerase / enoyl-CoA isomerase: fadB.
  3-Oxopimeloyl-CoA <=> Glutaryl-CoA. 3-Oxopimeloyl-CoA + CoA <=> Glutaryl-CoA + Acetyl-CoA (R05586, EC 2.3.1.16). Catalysed by acetyl-CoA acyltransferase: fadA.
  Biotin <=> Biotinyl-5'-AMP. ATP + Biotin <=> Diphosphate + Biotinyl-5'-AMP (R01074, EC 6.3.4.15). Catalysed by BirA family transcriptional regulator, biotin operon repressor / biotin---[acetyl-CoA-carboxylase] ligase: KIP84_14570.
  Biotinyl-5'-AMP <=> Holo-[carboxylase]. Biotinyl-5'-AMP + Apo-[carboxylase] <=> AMP + Holo-[carboxylase] (R05145, EC 6.3.4.15). Catalysed by BirA family transcriptional regulator, biotin operon repressor / biotin---[acetyl-CoA-carboxylase] ligase: KIP84_14570.
  (S)-Allantoin <=> (R)(-)-Allantoin (R03925, EC 5.1.99.3). Catalysed by allantoin racemase: KIP84_10260.
  (S)-Ureidoglycolate <=> Urea. (S)-Ureidoglycolate <=> Glyoxylate + Urea (R00776, EC 4.3.2.3). Catalysed by ureidoglycolate lyase: KIP84_00630.
  Urea <=> Urea-1-carboxylate. ATP + Urea + HCO3- <=> ADP + Orthophosphate + Urea-1-carboxylate (R00774, EC 6.3.4.6). Catalysed by urea/guanidine carboxylase: uca (KIP84_11185).
  Urea-1-carboxylate <=> CO2. Urea-1-carboxylate + H2O <=> 2 CO2 + 2 Ammonia (R00005, EC 3.5.1.54). Catalysed by allophanate hydrolase: atzF (KIP84_11160).
  Urea <=> HCO3-. Urea + 2 H2O <=> HCO3- + 2 Ammonia (R13420, EC 3.5.1.5). Catalysed by urease subunit alpha: ureC (KIP84_13420); urease subunit beta: KIP84_13425; urease subunit gamma: ureA (KIP84_13430).
  HCO3- <=> CO2. HCO3- + H+ <=> CO2 + H2O (R10092, EC 4.2.1.1). Catalysed by carbonic anhydrase: KIP84_01420, KIP84_13575.
  Tetrahydrobiopterin <=> 7,8-Dihydrobiopterin. Tetrahydrobiopterin + NADP+ <=> 7,8-Dihydrobiopterin + NADPH + H+ (R11765, EC 1.5.1.3). Catalysed by dihydrofolate reductase: KIP84_16280.
  O-Acetyl-L-serine <=> S-Sulfo-L-cysteine. O-Acetyl-L-serine + Thiosulfate <=> S-Sulfo-L-cysteine + Acetate (R03132, EC 2.5.1.144). Catalysed by S-sulfo-L-cysteine synthase (O-acetyl-L-serine-dependent): cysM (KIP84_15535).
  Tyramine <=> 4-Hydroxyphenylacetaldehyde. Tyramine + H2O + Oxygen <=> 4-Hydroxyphenylacetaldehyde + Ammonia + Hydrogen peroxide (R02382, EC 1.4.3.21). Catalysed by primary-amine oxidase: tynA.
  L-2,4-Diaminobutanoate <=> 1,3-Diaminopropane. L-2,4-Diaminobutanoate <=> 1,3-Diaminopropane + CO2 (R07650, EC 4.1.1.86). Catalysed by L-2,4-diaminobutyrate decarboxylase: KIP84_05130.
  1,3-Diaminopropane <=> 3-Aminopropanal. 1,3-Diaminopropane + Oxygen + H2O <=> 3-Aminopropanal + Ammonia + Hydrogen peroxide (R03139, EC 1.4.3.21). Catalysed by primary-amine oxidase: tynA.
  Galactosylceramide <=> Sulfatide. Sulfatide + H2O <=> Galactosylceramide + Sulfate (R04856, EC 3.1.6.1). Catalysed by arylsulfatase: KIP84_13605.
  Reduced FMN <=> FMN. Reduced FMN + NADP+ <=> FMN + NADPH + H+ (R05706, EC 1.5.1.38). Catalysed by FMN reductase: msuE.
  S-(Hydroxymethyl)glutathione <=> S-Formylglutathione. S-(Hydroxymethyl)glutathione + NAD+ <=> S-Formylglutathione + NADH + H+ (R06983, EC 1.1.1.284). Catalysed by S-(hydroxymethyl)glutathione dehydrogenase / alcohol dehydrogenase: KIP84_08710.
  S-Formylglutathione <=> Formate. S-Formylglutathione + H2O <=> Formate + Glutathione (R00527, EC 3.1.2.12). Catalysed by S-formylglutathione hydrolase: fghA (KIP84_15140).
  Molybdoenzyme molybdenum cofactor <=> Guanylyl molybdenum cofactor. Molybdoenzyme molybdenum cofactor + GTP <=> Guanylyl molybdenum cofactor + Diphosphate (R11581, EC 2.7.7.77). Catalysed by molybdenum cofactor guanylyltransferase: KIP84_07320.
  Ureidoacrylate <=> Aminoacrylate. Ureidoacrylate + H2O <=> Aminoacrylate + Carbamate (R09980, EC 3.5.1.110). Catalysed by ureidoacrylate peracid hydrolase: rutB.
  Dopamine <=> 3,4-Dihydroxyphenylacetaldehyde. Dopamine + H2O + Oxygen <=> 3,4-Dihydroxyphenylacetaldehyde + Ammonia + Hydrogen peroxide (R04300, EC 1.4.3.21). Catalysed by primary-amine oxidase: tynA.
  5-Oxoproline <=> L-Glutamate. ATP + 5-Oxoproline + 2 H2O <=> ADP + Orthophosphate + L-Glutamate (R00251, EC 3.5.2.9). Catalysed by 5-oxoprolinase (ATP-hydrolysing) subunit A: KIP84_11255.
  Propanoate <=> Propanoyl-CoA. ATP + Propanoate + CoA <=> AMP + Diphosphate + Propanoyl-CoA (R00925, EC 6.2.1.1). Catalysed by acetyl-CoA synthetase: acs, KIP84_18005.
  Propanoate <=> Propanoyl phosphate. ATP + Propanoate <=> ADP + Propanoyl phosphate (R01353, EC 2.7.2.1). Catalysed by acetate kinase: KIP84_16150.
  myo-Inositol 4-phosphate <=> myo-Inositol. myo-Inositol 4-phosphate + H2O <=> myo-Inositol + Orthophosphate (R01186, EC 3.1.3.25). Catalysed by myo-inositol-1(or 4)-monophosphatase: KIP84_02065.
  N-Methylputrescine <=> 1-Methylpyrrolinium. N-Methylputrescine + Oxygen + H+ <=> 1-Methylpyrrolinium + Hydrogen peroxide + Ammonia (R04027, EC 1.4.3.21). Catalysed by primary-amine oxidase: tynA.
  Putrescine <=> N-Acetylputrescine. Acetyl-CoA + Putrescine <=> CoA + N-Acetylputrescine (R01154, EC 2.3.1.57). Catalysed by diamine N-acetyltransferase: KIP84_09540.
  3,4-Dihydroxymandelaldehyde <=> 3,4-Dihydroxyphenylethyleneglycol. 3,4-Dihydroxyphenylethyleneglycol + NAD+ <=> 3,4-Dihydroxymandelaldehyde + NADH + H+ (R04880, EC 1.1.1.1). Catalysed by alcohol dehydrogenase: KIP84_03940, KIP84_07120; S-(hydroxymethyl)glutathione dehydrogenase / alcohol dehydrogenase: KIP84_08710; alcohol dehydrogenase: KIP84_06830.
  L-Glutamate 5-semialdehyde <=> L-Glutamate. L-Glutamate 5-semialdehyde + NAD+ + H2O <=> L-Glutamate + NADH + H+ (R00245, EC 1.2.1.88). Catalysed by RHH-type transcriptional regulator, proline utilization regulon repressor / proline dehydrogenase / delta 1-pyrroline-5-carboxylate dehydrogenase: putA.
  3'-Phosphoadenylyl sulfate <=> Adenylyl sulfate. 3'-Phosphoadenylyl sulfate + H2O <=> Adenylyl sulfate + Orthophosphate (R00508, EC 3.1.3.7). Catalysed by 3'(2'), 5'-bisphosphate nucleotidase: KIP84_09465.
  sn-Glycerol 3-phosphate <=> Glycerone phosphate. sn-Glycerol 3-phosphate + NAD+ <=> Glycerone phosphate + NADH + H+ (R00842, EC 1.1.1.94). Catalysed by glycerol-3-phosphate dehydrogenase (NAD(P)+): KIP84_06000.
  sn-Glycerol 3-phosphate <=> Glycerone phosphate. sn-Glycerol 3-phosphate + NADP+ <=> Glycerone phosphate + NADPH + H+ (R00844, EC 1.1.1.94). Catalysed by glycerol-3-phosphate dehydrogenase (NAD(P)+): KIP84_06000.
  sn-Glycerol 3-phosphate <=> Glycerol. ATP + Glycerol <=> ADP + sn-Glycerol 3-phosphate (R00847, EC 2.7.1.30). Catalysed by glycerol kinase: glpK (KIP84_04235).
  sn-Glycerol 3-phosphate <=> Glycerone phosphate. sn-Glycerol 3-phosphate + FAD <=> Glycerone phosphate + FADH2 (R00848, EC 1.1.5.3). Catalysed by glycerol-3-phosphate dehydrogenase: glpD (KIP84_04240).
  1-Organyl-2-lyso-sn-glycero-3-phosphocholine <=> 1-Radyl-2-acyl-sn-glycero-3-phosphocholine. 1-Radyl-2-acyl-sn-glycero-3-phosphocholine + H2O <=> 1-Organyl-2-lyso-sn-glycero-3-phosphocholine + Carboxylate (R07387, EC 3.1.1.4). Catalysed by phospholipase A1/A2: KIP84_07795.
  1,2-Diacyl-sn-glycerol <=> Phosphatidate. ATP + 1,2-Diacyl-sn-glycerol <=> ADP + Phosphatidate (R02240, EC 2.7.1.107). Catalysed by diacylglycerol kinase (ATP): KIP84_04275.
  Ethanolamine <=> Acetaldehyde. Ethanolamine <=> Acetaldehyde + Ammonia (R00749, EC 4.3.1.7). Catalysed by ethanolamine ammonia-lyase large subunit: KIP84_06805; ethanolamine ammonia-lyase small subunit: eutC (KIP84_06800).
  CDP-diacylglycerol <=> Phosphatidylglycerophosphate. CDP-diacylglycerol + sn-Glycerol 3-phosphate <=> CMP + Phosphatidylglycerophosphate (R01801, EC 2.7.8.5). Catalysed by CDP-diacylglycerol---glycerol-3-phosphate 3-phosphatidyltransferase: pgsA (KIP84_17025).
  Phosphatidylglycerophosphate <=> Phosphatidylglycerol. Phosphatidylglycerophosphate + H2O <=> Phosphatidylglycerol + Orthophosphate (R02029, EC 3.1.3.27). Catalysed by phosphatidylglycerophosphatase A: KIP84_00450.
  Cardiolipin <=> Phosphatidylglycerol. Phosphatidylglycerol + Phosphatidylethanolamine <=> Cardiolipin + Ethanolamine (R11062, EC 2.7.8.-). Catalysed by cardiolipin synthase C: KIP84_02690, KIP84_08740.
  D-Glucose 6-phosphate <=> D-Fructose 6-phosphate (R00771, EC 5.3.1.9). Catalysed by glucose-6-phosphate isomerase: pgi.
  Glutathione <=> Cys-Gly. Glutathione + H2O <=> Cys-Gly + L-Glutamate (R00494, EC 3.4.19.13). Catalysed by gamma-glutamyltranspeptidase / glutathione hydrolase: ggt (KIP84_14010).
  Cys-Gly <=> Glycine + L-Cysteine. Cys-Gly + H2O <=> L-Cysteine + Glycine (R00899, EC 3.4.11.1, 3.4.11.2, 3.4.13.-). Catalysed by leucyl aminopeptidase: KIP84_17445; aminopeptidase N: pepN (KIP84_06860); dipeptidase D: KIP84_05905.
  Glutathione <=> (5-L-Glutamyl)-L-amino acid. Glutathione + L-Amino acid <=> Cys-Gly + (5-L-Glutamyl)-L-amino acid (R01262, EC 2.3.2.2). Catalysed by gamma-glutamyltranspeptidase / glutathione hydrolase: ggt.
  Glutathione <=> R-S-Glutathione. RX + Glutathione <=> Halide + R-S-Glutathione (R03522, EC 2.5.1.18). Catalysed by glutathione S-transferase: KIP84_00100, KIP84_02980, KIP84_06885, KIP84_10030, yfcF (KIP84_10415), KIP84_12240, KIP84_12260, KIP84_13150, KIP84_16550, KIP84_17845.
